One subsystem of filtered-Reactions.tbl (DriesClose/Validation-PaRMMoSaHN), a genome-scale metabolic model of an organism or community that the file does not name: 7 reactions and 2 genes.

- H2O + L-Cysteine -> Pyruvate + H+ + NH3 + H2S in the cytosol. L-Cysteine hydrogen-sulfide-lyase (deaminating; pyruvate-forming) (EC 4.4.1.1, 4.2.1.15), encoded by OCPOBL_12685 or OCPOBL_19715. KEGG R00782; MetaNetX MNXR96994.
- H2O + L-Cystine <-> Pyruvate + NH3 + Thiocysteine in the cytosol. L-Cystine L-Cysteine-lyase (deaminating) (EC 4.4.1.1, 4.2.1.15), encoded by OCPOBL_12685 or OCPOBL_19715. KEGG R02408; MetaNetX MNXR96943.
- H2O + Cystathionine -> Pyruvate + NH3 + Homocysteine in the cytosol. Cystathionine L-homocysteine-lyase (deaminating) (EC 4.4.1.13, 4.4.1.6, 4.4.1.8), encoded by OCPOBL_12685.
- H2O + Selenocystathionine -> Pyruvate + NH3 + Selenohomocysteine in the cytosol. Selenocystathionine L-homocysteine-lyase (deaminating) (EC 4.4.1.13, 4.4.1.6, 4.4.1.8), encoded by OCPOBL_12685. KEGG R04941; MetaNetX MNXR104316.
- H+ + H2O + S-Alkyl-L-cysteine -> Pyruvate + NH3 + Alkyl thiol in the cytosol. S-Alkyl-L-cysteine alkylthiol-lyase (deaminating) (EC 4.4.1.13, 4.4.1.6, 4.4.1.8), encoded by OCPOBL_12685. KEGG R02953; MetaNetX MNXR107849.
- H+ + H2O + S-Aryl-L-cysteine -> Pyruvate + NH3 + RSH in the cytosol. RS-CH2-CH(NH3+)COO- thiol-lyase (deaminating) (EC 4.4.1.13, 4.4.1.6, 4.4.1.8), encoded by OCPOBL_12685. KEGG R03528; MetaNetX MNXR108231.
- H2O + (2R)-2-azaniumyl-4-{[(2R)-2-azaniumyl-2-carboxylatoethyl]sulfanyl}butanoate -> Pyruvate + NH3 + Homocysteine in the cytosol. L-cystathionine L-homocysteine-lyase (deaminating; pyruvate-forming) (EC 4.4.1.13, 4.4.1.6, 4.4.1.8), encoded by OCPOBL_12685.

Subsystem: S-(6-hydroxy-4-methylhexan-4-yl)-L-cysteinylglycine degradation